One subsystem of lane122s000604_bin.2.o (franciscozorrilla/soil_auxo), a genome-scale metabolic model of an organism or community that the file does not name: 17 reactions and 13 genes.
The model file names no subsystems; reactions are grouped by the subsystem or pathway that their identifiers have in BiGG, VMH, KEGG or MetaCyc, so a group may be only a fragment of its pathway.

- Acetaldehyde [extracellular space] <=> Acetaldehyde [cytosol]. Acetaldehyde reversible transport, spontaneous (no gene). MetaNetX MNXR95212.
- L-Arginine [extracellular space] + H+ [extracellular space] => L-Arginine [cytosol] + H+ [cytosol]. L arganine reversible transport via proton symport, encoded by k141_244864_flag_1_multi_1_0000_len_1843_1. MetaNetX MNXR95953.
- Benzoate [extracellular space] <=> Benzoate [cytosol]. Benzoate transport (diffusion), spontaneous (no gene). Rhea 32811, 32812; MetaNetX MNXR96370.
- CO2 [extracellular space] <=> CO2 [cytosol]. CO2 transporter via diffusion, spontaneous (no gene). MetaNetX MNXR96810.
- ATP [cytosol] + Deoxyribose [extracellular space] + H2O [cytosol] => ADP [cytosol] + Deoxyribose [cytosol] + H+ [cytosol] + Phosphate [cytosol]. Deoxyribose transport via ABC system, encoded by k141_23551_flag_1_multi_2_9939_len_7296_5 and k141_346518_flag_0_multi_1_0000_len_1617_2. MetaNetX MNXR97782.
- N-Formimidoyl-L-glutamate [cytosol] <=> N-Formimidoyl-L-glutamate [extracellular space]. Transport of N-Formimidoyl-L-Glutamate, no gene assigned.
- H2O [extracellular space] <=> H2O [cytosol]. H2O transport via diffusion, spontaneous (no gene). Rhea 29667, 29668; MetaNetX MNXR98641.
- H+ [extracellular space] + Hypoxanthine [extracellular space] => H+ [cytosol] + Hypoxanthine [cytosol]. Hypoxanthine reversible transport via proton symport, no gene assigned. MetaNetX MNXR100748.
- H+ [extracellular space] + Potassium [extracellular space] => H+ [cytosol] + Potassium [cytosol]. Potassium reversible transport  via proton symport, encoded by k141_175662_flag_1_multi_3_8106_len_2770_4 or k141_202460_flag_1_multi_1_0000_len_2856_2 or (k141_202460_flag_1_multi_1_0000_len_2856_1 and k141_202460_flag_1_multi_1_0000_len_2856_2). Rhea 28490, 28491; MetaNetX MNXR100951.
- H+ [extracellular space] + Sodium [cytosol] => H+ [cytosol] + Sodium [extracellular space]. Sodium proton antiporter  HNA is 11, encoded by k141_114461_flag_1_multi_1_9985_len_8063_8 or k141_414946_flag_1_multi_2_0000_len_1560_1 or k141_472096_flag_1_multi_1_0000_len_1859_1 or k141_514485_flag_1_multi_1_7451_len_2401_2 or k141_63703_flag_1_multi_1_0000_len_1910_1. Rhea 29419, 29420; MetaNetX MNXR101803.
- Ammonium [extracellular space] <=> Ammonium [cytosol]. Ammonia reversible transport, encoded by k141_44738_flag_1_multi_2_0000_len_3108_2. Rhea 28747, 28748; MetaNetX MNXR101950.
- Protoheme [extracellular space] <=> Protoheme [cytosol]. Heme transport, no gene assigned. MetaNetX MNXR102625.
- Pyridoxine [extracellular space] <=> Pyridoxine [cytosol]. Pyridoxine transport via diffusion, no gene assigned. Rhea 28470, 28471; MetaNetX MNXR103364.
- H+ [extracellular space] + Spermidine [cytosol] => H+ [cytosol] + Spermidine [extracellular space]. Spermidine transport in via proton antiport, no gene assigned. Rhea 28735, 28736; MetaNetX MNXR104497.
- H+ [extracellular space] + Succinate [extracellular space] => H+ [cytosol] + Succinate [cytosol]. Succinate transport via proton symport, encoded by k141_244864_flag_1_multi_1_0000_len_1843_2. MetaNetX MNXR104622.
- Urea [extracellular space] <=> Urea [cytosol]. Urea transport via facilitate diffusion, no gene assigned. Rhea 32799, 32800; MetaNetX MNXR105156.
- L-Homoserine [extracellular space] <=> L-Homoserine [cytosol]. Major Facilitator(MFS) TCDB:2.A.1.44.1, no gene assigned. MetaNetX MNXR100678.

Genes: k141_244864_flag_1_multi_1_0000_len_1843_1, k141_23551_flag_1_multi_2_9939_len_7296_5, k141_346518_flag_0_multi_1_0000_len_1617_2, k141_175662_flag_1_multi_3_8106_len_2770_4, k141_202460_flag_1_multi_1_0000_len_2856_2, k141_202460_flag_1_multi_1_0000_len_2856_1, k141_114461_flag_1_multi_1_9985_len_8063_8, k141_414946_flag_1_multi_2_0000_len_1560_1, k141_472096_flag_1_multi_1_0000_len_1859_1, k141_514485_flag_1_multi_1_7451_len_2401_2, k141_63703_flag_1_multi_1_0000_len_1910_1, k141_44738_flag_1_multi_2_0000_len_3108_2, k141_244864_flag_1_multi_1_0000_len_1843_2

Subsystem: Transport, extracellular